One subsystem of Path2Models BMID000000142097, a genome-scale metabolic model of Sulfolobus acidocaldarius N8: 9 reactions and 7 genes.
The model assigns no subsystems; reactions are grouped by the KEGG pathway of their KEGG reaction, so a group may be only a fragment of its pathway. Arrows are two-way because the pipeline did not curate directions.

1. R07763, EC 1.1.1.100
   H(+) + 3-Oxostearoyl-[acp] + NADPH <-> 3-Hydroxyoctadecanoyl-[acp] + NADP(+)  (intracellular)
   Genes: SACN8_RS00755 or SACN8_RS01155 or SACN8_RS05260 or SACN8_RS06255 or SACN8_RS09495
   KEGG R07763

2. (3R)-3-Hydroxypalmitoyl-[acyl-carrier-protein]:NADP+ oxidoreductase, EC 1.1.1.100, 2.3.1.85, 2.3.1.86
   H(+) + 3-oxopalmitoyl-[acyl-carrier protein] + NADPH <-> (3R)-3-Hydroxypalmitoyl-[acyl-carrier protein] + NADP(+)  (intracellular)
   Genes: SACN8_RS00755 or SACN8_RS01155 or SACN8_RS05260 or SACN8_RS06255 or SACN8_RS09495
   KEGG R04543

3. (3R)-3-Hydroxytetradecanoyl-[acyl-carrier-protein]:NADP+ oxidoreductase, EC 1.1.1.100, 2.3.1.85, 2.3.1.86
   H(+) + 3-Oxotetradecanoyl-[acp] + NADPH <-> (3R)-3-Hydroxytetradecanoyl-[acyl-carrier protein] + NADP(+)  (intracellular)
   Genes: SACN8_RS00755 or SACN8_RS01155 or SACN8_RS05260 or SACN8_RS06255 or SACN8_RS09495
   KEGG R04566

4. (3R)-3-Hydroxydodecanoyl-[acyl-carrier-protein]:NADP+ oxidoreductase, EC 1.1.1.100, 2.3.1.85, 2.3.1.86
   H(+) + 3-Oxododecanoyl-[acp] + NADPH <-> (R)-3-Hydroxydodecanoyl-[acp] + NADP(+)  (intracellular)
   Genes: SACN8_RS00755 or SACN8_RS01155 or SACN8_RS05260 or SACN8_RS06255 or SACN8_RS09495
   KEGG R04964

5. (3R)-3-Hydroxydecanoyl-[acyl-carrier-protein]:NADP+ oxidoreductase, EC 1.1.1.100, 2.3.1.85, 2.3.1.86
   H(+) + 3-Oxodecanoyl-[acp] + NADPH <-> (3R)-3-Hydroxydecanoyl-[acyl-carrier protein] + NADP(+)  (intracellular)
   Genes: SACN8_RS00755 or SACN8_RS01155 or SACN8_RS05260 or SACN8_RS06255 or SACN8_RS09495
   KEGG R04534

6. (3R)-3-Hydroxyoctanoyl-[acyl-carrier-protein]:NADP+ oxidoreductase, EC 1.1.1.100, 2.3.1.85, 2.3.1.86
   H(+) + 3-Oxooctanoyl-[acp] + NADPH <-> (3R)-3-Hydroxyoctanoyl-[acyl-carrier protein] + NADP(+)  (intracellular)
   Genes: SACN8_RS00755 or SACN8_RS01155 or SACN8_RS05260 or SACN8_RS06255 or SACN8_RS09495
   KEGG R04536

7. (3R)-3-Hydroxyhexanoyl-[acyl-carrier-protein]:NADP+ oxidoreductase, EC 1.1.1.100, 2.3.1.85, 2.3.1.86
   H(+) + 3-Oxohexanoyl-[acp] + NADPH <-> (R)-3-Hydroxyhexanoyl-[acp] + NADP(+)  (intracellular)
   Genes: SACN8_RS00755 or SACN8_RS01155 or SACN8_RS05260 or SACN8_RS06255 or SACN8_RS09495
   KEGG R04953

8. (3R)-3-Hydroxybutanoyl-[acyl-carrier protein]:NADP+ oxidoreductase, EC 1.1.1.100, 2.3.1.85, 2.3.1.86
   H(+) + acetoacetyl-[acyl-carrier protein] + NADPH <-> NADP(+) + (3R)-3-Hydroxybutanoyl-[acyl-carrier protein]  (intracellular)
   Genes: SACN8_RS00755 or SACN8_RS01155 or SACN8_RS05260 or SACN8_RS06255 or SACN8_RS09495
   KEGG R04533

9. Palmitate:CoA ligase (AMP-forming), EC 6.2.1.12, 6.2.1.3
   diphosphate(3-) + AMP + palmitoyl-CoA <-> palmitate + CoA + ATP  (intracellular)
   Genes: SACN8_RS09500 or SACN8_RS10455
   KEGG R01280

Genes: SACN8_RS00755, SACN8_RS01155, SACN8_RS05260, SACN8_RS06255, SACN8_RS09495, SACN8_RS09500, SACN8_RS10455

Subsystem: Fatty acid biosynthesis